Microcystis_aeruginosa_PCC_7005_net_KBase_model (jackmeersman/ComputationalBiologyResearch): Glutathione metabolism
Organism: Microcystis aeruginosa PCC 7005
6 reactions and 13 genes.
The model file names no subsystems; reactions are grouped by the subsystem or pathway that their identifiers have in BiGG, VMH, KEGG or MetaCyc, so a group may be only a fragment of its pathway.

reaction | equation | compartment | EC | gene rule | PMID
5 oxo L proline amidohydrolase ATP hydrolysing | 2 H2O + ATP + 5-Oxoproline → ADP + Phosphate + L-Glutamate + H+ | cytosol_0 | 3.5.2.9 | kb|g.215702.CDS.302 or kb|g.215702.CDS.1264 | -
glutathione gamma glutamylaminopeptidase | H2O + GSH ⇌ L-Glutamate + Cys-Gly | cytosol_0 | 2.3.2.2, 3.4.19.13 | kb|g.215702.CDS.3963 or kb|g.215702.CDS.4360 | -
L cysteinylglycine dipeptidase | H2O + Cys-Gly ⇌ Glycine + L-Cysteine | cytosol_0 | 3.4.11.1, 3.4.11.2, 3.4.11.23 | ((kb|g.215702.CDS.1682 or kb|g.215702.CDS.1625)) or ((kb|g.215702.CDS.4811)) | -
gamma-L-Glutamyl-L-cysteine:glycine ligase (ADP-forming) | ATP + Glycine + gamma-Glutamylcysteine → ADP + Phosphate + GSH + H+ | cytosol_0 | 6.3.2.3 | kb|g.215702.CDS.4082 | -
glutathione:NADP+ oxidoreductase | NADP + 2 GSH ⇌ NADPH + H+ + Oxidized glutathione | cytosol_0 | 1.6.4.2, 1.8.1.7 | kb|g.215702.CDS.4329 | -
Thiosulfate:thiol sulfurtransferase | 2 GSH + H2S2O3 ⇌ H+ + Sulfite + Oxidized glutathione + H2S | cytosol_0 | 2.8.1.3 | kb|g.215702.CDS.1893 or kb|g.215702.CDS.842 or kb|g.215702.CDS.3544 or kb|g.215702.CDS.2542 | -